AGORA2 Klebsiella pneumoniae UHKPC27: Pyrimidine synthesis
Organism: Klebsiella pneumoniae UHKPC27
23 reactions and 22 genes.
Reactions are grouped by the subsystem they have in other AGORA2 strains.

- 2 ATP + L-glutamine + H2O + Bicarbonate → 2 ADP + Carbamoyl phosphate + L-glutamate + 2 H+ + phosphate in the cytoplasm. Carbamoyl-Phosphate Synthase (Glutamine-Hydrolysing) (EC 6.3.5.5), encoded by 1284813.3.4681_4.peg or 1284813.3.4682_1.peg.
- L-aspartate + Carbamoyl phosphate → N-Carbamoyl-L-aspartate + H+ + phosphate in the cytoplasm. aspartate carbamoyltransferase (EC 2.1.3.2), encoded by 1284813.3.2609_5.peg.
- (S)-dihydroorotate + H2O ⇌ N-Carbamoyl-L-aspartate + H+ in the cytoplasm. Dihydroorotase (EC 3.5.2.3), encoded by 1284813.3.4233_6.peg.
- ATP + L-glutamine + H2O + UTP → ADP + CTP + L-glutamate + 2 H+ + phosphate in the cytoplasm. CTP Synthase (Glutamine) (EC 6.3.4.2), encoded by 1284813.3.4135_19.peg or 1284813.3.4813_19.peg.
- (S)-dihydroorotate + Ubiquinone-8 → Orotate + Ubiquinol-8 in the cytoplasm. dihydoorotic acid dehydrogenase (quinone8) (EC 1.3.5.2), encoded by 1284813.3.510_7.peg.
- Orotate + 5-Phospho-alpha-D-ribose 1-diphosphate → Orotidine 5-phosphate + Diphosphate in the cytoplasm. Orotidine-5-phosphate pyrophosphate phosphoribosyltransferase (EC 2.4.2.10), encoded by 1284813.3.4323_13.peg.
- H+ + Orotidine 5-phosphate → CO2 + UMP in the cytoplasm. Orotidine-5-Phosphate Decarboxylase (EC 4.1.1.23), encoded by 1284813.3.4446_14.peg.
- (S)-dihydroorotate + Menaquinone 8 → Menaquinol 8 + Orotate in the cytoplasm. dihydroorotic acid (menaquinone-8) (EC 1.3.5.2), encoded by 1284813.3.510_7.peg.
- ATP + Uridine → ADP + H+ + UMP in the cytoplasm. Uridine Kinase (ATP:Uridine) (EC 2.7.1.213, 2.7.1.48), encoded by HK58_RS01665 or WP_002912442.1 or WP_004197968.1 or HK58_RS15680.
- Cytidine + dCTP → CMP + dCDP + H+ in the cytoplasm. cytidine kinase (dCTP:Cytidine) (EC 2.7.1.48), encoded by HK58_RS01665 or WP_004197968.1 or HK58_RS15680.
- Cytidine + dUTP → CMP + dUDP + H+ in the cytoplasm. cytidine kinase (dUTP:Cytidine) (EC 2.7.1.48), encoded by HK58_RS01665 or WP_004197968.1 or HK58_RS15680.
- Cytidine + dATP → CMP + dADP + H+ in the cytoplasm. cytidine kinase (dATP:Cytidine) (EC 2.7.1.48), encoded by HK58_RS01665 or WP_004197968.1 or HK58_RS15680.
- Cytidine + dGTP → CMP + dGDP + H+ in the cytoplasm. cytidine kinase (dGTP:Cytidine) (EC 2.7.1.48), encoded by HK58_RS01665 or WP_004197968.1 or HK58_RS15680.
- Cytidine + dTTP → CMP + dTDP + H+ in the cytoplasm. cytidine kinase (dTTP:Cytidine) (EC 2.7.1.48), encoded by HK58_RS01665 or HK58_RS15680 or WP_004197968.1.
- GTP + Uridine → GDP + H+ + UMP in the cytoplasm. uridine kinase (GTP:Uridine) (EC 2.7.1.48), encoded by HK58_RS01665 or WP_002912442.1 or WP_004197968.1 or HK58_RS15680.
- ITP(3-) + Uridine → H+ + IDP(3-) + UMP in the cytoplasm. uridine kinase (ITP:Uridine) (EC 2.7.1.48), encoded by HK58_RS01665 or WP_002912442.1 or WP_004197968.1 or HK58_RS15680.
- Uridine + UTP → H+ + UDP + UMP in the cytoplasm. uridine kinase (UTP:Uridine) (EC 2.7.1.48), encoded by HK58_RS01665 or WP_004197968.1 or HK58_RS15680.
- dCTP + Uridine → dCDP + H+ + UMP in the cytoplasm. uridine kinase (dCTP:Uridine) (EC 2.7.1.48), encoded by HK58_RS01665 or HK58_RS15680 or WP_004197968.1.
- dUTP + Uridine → dUDP + H+ + UMP in the cytoplasm. uridine kinase (dUTP:Uridine) (EC 2.7.1.48), encoded by HK58_RS01665 or WP_004197968.1 or HK58_RS15680.
- dATP + Uridine → dADP + H+ + UMP in the cytoplasm. uridine kinase (dATP:Uridine) (EC 2.7.1.48), encoded by HK58_RS01665 or WP_004197968.1 or HK58_RS15680.
- dGTP + Uridine → dGDP + H+ + UMP in the cytoplasm. uridine kinase (dGTP:Uridine) (EC 2.7.1.48), encoded by HK58_RS01665 or WP_004197968.1 or HK58_RS15680.
- dTTP + Uridine → dTDP + H+ + UMP in the cytoplasm. uridine kinase (dTTP:Uridine) (EC 2.7.1.48), encoded by HK58_RS01665 or WP_004197968.1 or HK58_RS15680.
- alpha-D-Ribose 5-phosphate + uracil ⇌ H2O + Pseudouridine 5-phosphate in the cytoplasm. yUMP synthetase (EC 4.2.1.70), encoded by (HK58_RS20395 and HK58_RS12370) or (HK58_RS04800 and (HK58_RS19510 or HK58_RS03610) and HK58_RS06255 and HK58_RS14245 and HK58_RS05990 and HK58_RS02155).